purine deoxyribonucleosides salvage in an organism or community that the file does not name
Subsystem of GCA_900447045.1 (dienerlab/2026_strain_course), a genome-scale metabolic model of an organism or community that the file does not name. It holds 17 reactions and 3 genes.

reaction | equation | compartment | EC | gene rule | PMID
ATP:2'-deoxy-5-hydroxymethylcytidine-5'-diphosphate phosphotransferase | ATP + 2'-Deoxy-5-hydroxymethylcytidine-5'-diphosphate <=> ADP + 2'-Deoxy-5-hydroxymethylcytidine-5'-triphosphate | cytosol | 2.7.4.6 | - | -
ATP:5-hydroxymethyldeoxycytidylate phosphotransferase | ADP + 2'-Deoxy-5-hydroxymethylcytidine-5'-diphosphate <=> H+ + ATP + 5-Hydroxymethyldeoxycytidylate | cytosol | 2.7.4.12, 2.7.4.13, 2.7.4.9 | UAWH01000014_1_5 | -
ATP:UDP phosphotransferase | ATP + UDP <=> ADP + UTP | cytosol | 2.7.4.6 | - | -
ATP:GDP phosphotransferase | ATP + GDP <=> ADP + GTP | cytosol | 2.7.4.6 | - | -
ATP:nucleoside-diphosphate phosphotransferase | ATP + NDP <=> ADP + NTP | cytosol | 2.7.4.6 | - | -
ATP:CDP phosphotransferase | ATP + CDP <=> ADP + CTP | cytosol | 2.7.4.6 | - | -
ATP:IDP phosphotransferase | ATP + IDP <=> ADP + ITP | cytosol | 2.7.4.6 | - | -
ATP:dAMP phosphotransferase | H+ + ATP + dAMP <=> ADP + dADP | cytosol | 2.7.4.3 | UAWH01000014_1_68 | -
ATP:dADP phosphotransferase | ATP + dADP <=> ADP + dATP | cytosol | 2.7.4.6 | - | -
ATP:(d)GMP phosphotransferase | H+ + ATP + dGMP <=> ADP + dGDP | cytosol | 2.7.4.8 | UAWH01000014_1_5 | -
ATP:dGDP phosphotransferase | ATP + dGDP <=> ADP + dGTP | cytosol | 2.7.4.6 | - | -
ATP:dTMP phosphotransferase | H+ + ATP + dTMP <=> ADP + dTDP | cytosol | 2.7.4.12, 2.7.4.13, 2.7.4.9 | UAWH01000014_1_5 | -
ATP:dTDP phosphotransferase | ATP + dTDP <=> ADP + TTP | cytosol | 2.7.4.6 | - | -
ATP:dCDP phosphotransferase | ATP + dCDP <=> ADP + dCTP | cytosol | 2.7.4.6 | - | -
ATP:dUDP phosphotransferase | ATP + dUDP <=> ADP + dUTP | cytosol | 2.7.4.6 | - | -
ATP:dIDP phosphotransferase | ATP + dIDP <=> ADP + dITP | cytosol | 2.7.4.6 | - | -
ATP:deoxynucleoside-phosphate phosphotransferase | ATP + Deoxynucleoside phosphate <=> ADP + Deoxynucleoside diphosphate | cytosol | 2.7.4.12, 2.7.4.13, 2.7.4.9 | UAWH01000014_1_5 or UAWH01000015_1_278 | -